AGORA2 Mitsuokella jalaludinii DSM 13811: Pyruvate metabolism
Organism: Mitsuokella jalaludinii DSM 13811
18 reactions and 19 genes.
Reactions are grouped by the subsystem they have in other AGORA2 strains.

1. aldehyde dehydrogenase (aminoacetaldehyde, nad[c]) (AACGLYDH), EC 1.2.1.3
   Aminoacetaldehyde + H2O + NAD+ <-> Glycine + 2 H+ + NADH  (cytoplasm)
   Genes: g.241944.CDS.535

2. alcohol dehydrogenase (glycerol) (ALCD19), EC 1.1.1.1
   D-Glyceraldehyde + H+ + NADH <-> Glycerol + NAD+  (cytoplasm)
   Genes: g.241944.CDS.903 or g.241944.CDS.2106

3. alcohol dehydrogenase (butanol) (ALCD4), EC 1.1.1.-
   butanol + NAD+ <-> Butanal + H+ + NADH  (cytoplasm)
   Genes: (g.241944.CDS.1114 or g.241944.CDS.1012) and unknown gene

4. Dihydroxyacetone phosphotransferase (DHAPT), EC 2.7.1.121
   glycerone + Phosphoenolpyruvate -> Dihydroxyacetone phosphate + Pyruvate  (cytoplasm)
   Genes: g.241944.CDS.116 or g.241944.CDS.116 or g.241944.CDS.1817 or g.241944.CDS.116

5. Methylglyoxal Synthase (MGSA), EC 4.2.3.3
   Dihydroxyacetone phosphate -> methylglyoxal + phosphate  (cytoplasm)
   Genes: g.241944.CDS.652

6. Lactoylglutathione Lyase (LGTHL), EC 4.4.1.5
   Reduced glutathione + methylglyoxal -> (R)-S-lactoylglutathionate(1-)  (cytoplasm)
   Genes: g.241944.CDS.1283

7. D-Lactate Dehydrogenase (LDH_D), EC 1.1.1.28
   D-lactate + NAD+ <-> H+ + NADH + Pyruvate  (cytoplasm)
   Genes: g.241944.CDS.716 or g.241944.CDS.716

8. pyruvate formate lyase (PFL), EC 2.3.1.54
   CoA + Pyruvate -> Acetyl-CoA + Formate  (cytoplasm)
   Genes: g.241944.CDS.566 or g.241944.CDS.511

9. Acetyl-CoA:carbon-dioxide ligase (ADP-forming) (ACCOACL), EC 6.4.1.2
   Acetyl-CoA + Carboxybiotin-carboxyl-carrier protein -> Holocarboxylase (biotin covalent bound to Lys residue of apoC) + Malonyl-CoA  (cytoplasm)
   Genes: g.241944.CDS.668 and g.241944.CDS.668

10. Pyruvate-flavodoxin oxidoreductase (EC 1.2.7.-) (POR4), EC 1.2.7.1
   Acetyl-CoA + CO2 + Reduced ferredoxin <-> CoA + Oxidized ferredoxin + H+ + Pyruvate  (cytoplasm)
   Genes: g.241944.CDS.640

11. phosphotransacetylase (PTAr), EC 2.3.1.8
   Acetyl-CoA + phosphate <-> Acetyl phosphate + CoA  (cytoplasm)

12. acetate kinase (ACKr), EC 2.7.2.1
   Acetate + ATP <-> Acetyl phosphate + ADP  (cytoplasm)

13. acylphosphatase (2) (ACYP_2), EC 3.6.1.7
   Acetyl phosphate + H2O -> Acetate + H+ + phosphate  (cytoplasm)
   Genes: g.241944.CDS.1162

14. D-Lactate dehydrogenase irreversible (D_LACD), EC 1.1.2.4, 1.1.2.5
   2 Ferricytochrome c + D-lactate -> 2 Ferrocytochrome C + 2 H+ + Pyruvate  (cytoplasm)
   Genes: g.241944.CDS.716

15. Lactaldehyde Dehydrogenase (LCADi), EC 1.2.1.22
   H2O + (S)-lactaldehyde + NAD+ -> 2 H+ + L-lactate + NADH  (cytoplasm)
   Genes: g.241944.CDS.1432

16. S lactate acetaldehyde lyase formate forming (LACL)
   L-lactate -> Acetaldehyde + Formate  (cytoplasm)
   Genes: g.241944.CDS.1822 or g.241944.CDS.1368

17. D-lactate dehydrogenase (LDH_D2), EC 1.1.2.4
   D-lactate + Ubiquinone-8 -> Pyruvate + Ubiquinol-8  (cytoplasm)
   Genes: g.241944.CDS.716

18. Malic Enzyme (NADP) (ME2), EC 1.1.1.40
   L-malate + NADP+ -> CO2 + NADPH + Pyruvate  (cytoplasm)
   Genes: g.241944.CDS.1296